One subsystem of Rhodosporidium toruloides-GEM_v1.3.0 (ranaabarghout/kinGEMs), a genome-scale metabolic model of Rhodotorula toruloides NP11: 42 reactions and 8 genes.
The model file names no subsystems; reactions are grouped by the subsystem or pathway that their identifiers have in BiGG, VMH, KEGG or MetaCyc, so a group may be only a fragment of its pathway.

1. peroxisomal acyl-CoA thioesterase, EC 3.1.2.2
   decanoyl-CoA + H2O -> CoA + decanoate + H+  (peroxisome)
   Genes: RHTO_01116
   Note: Identified from homology, manual curation

2. enoyl-ACP reductase (butanoyl-ACP), EC 1.3.1.104
   H+ + NADPH + trans-but-2-enoyl-ACP -> NADP(+) + butanoyl-ACP  (mitochondrion)
   Genes: RHTO_00685
   Note: Identified from homology to Yarrowia lipolytica

3. enoyl-ACP reductase (hexanoyl-ACP), EC 1.3.1.104
   H+ + NADPH + trans-hex-2-enoyl-ACP -> NADP(+) + hexanoyl-ACP  (mitochondrion)
   Genes: RHTO_00685
   Note: Identified from homology to Yarrowia lipolytica

4. enoyl-ACP reductase (octanoyl-ACP), EC 1.3.1.104
   H+ + NADPH + trans-oct-2-enoyl-ACP -> NADP(+) + octanoyl-ACP  (mitochondrion)
   Genes: RHTO_00685
   Note: Identified from homology to Yarrowia lipolytica

5. elongase I (3-oxotetradecanoyl-CoA), EC 2.3.1.199
   lauroyl-CoA + malonyl-CoA + H+ -> CO2 + CoA + 3-oxotetradecanoyl-CoA  (endoplasmic reticulum membrane)
   Genes: RHTO_02657
   Note: Included by getModelFromHomology

6. B-ketoacyl-CoA reductase ((S)-3-hydroxytetradecanoyl-CoA), EC 1.1.1.330
   H+ + 3-oxotetradecanoyl-CoA + NADPH -> NADP(+) + (S)-3-hydroxytetradecanoyl-CoA  (endoplasmic reticulum membrane)
   Genes: RHTO_05562
   Note: Included by getModelFromHomology

7. B-hydroxyacyl-CoA dehydratase (trans-tetradec-2-enoyl-CoA), EC 4.2.1.134
   (S)-3-hydroxytetradecanoyl-CoA -> H2O + trans-tetradec-2-enoyl-CoA  (endoplasmic reticulum membrane)
   Genes: RHTO_03657
   Note: Included by getModelFromHomology

8. trans-2-enoyl-CoA reductase (n-C14:0CoA), EC 1.3.1.93
   H+ + NADPH + trans-tetradec-2-enoyl-CoA -> myristoyl-CoA + NADP(+)  (endoplasmic reticulum membrane)
   Genes: RHTO_05958
   Note: Included by getModelFromHomology

9. elongase I (3-oxopalmitoyl-CoA), EC 2.3.1.199
   malonyl-CoA + H+ + myristoyl-CoA -> CO2 + CoA + 3-oxopalmitoyl-CoA  (endoplasmic reticulum membrane)
   Genes: RHTO_02657
   Note: Included by getModelFromHomology

10. B-ketoacyl-CoA reductase ((S)-3-hydroxypalmitoyl-CoA), EC 1.1.1.330
   H+ + 3-oxopalmitoyl-CoA + NADPH -> NADP(+) + (S)-3-hydroxypalmitoyl-CoA  (endoplasmic reticulum membrane)
   Genes: RHTO_05562
   Note: Included by getModelFromHomology

11. B-hydroxyacyl-CoA dehydratase (trans-hexadec-2-enoyl-CoA), EC 4.2.1.134
   (S)-3-hydroxypalmitoyl-CoA -> H2O + trans-hexadec-2-enoyl-CoA  (endoplasmic reticulum membrane)
   Genes: RHTO_03657
   Note: Included by getModelFromHomology

12. trans-2-enoyl-CoA reductase (n-C16:0CoA), EC 1.3.1.93
   H+ + NADPH + trans-hexadec-2-enoyl-CoA -> palmitoyl-CoA + NADP(+)  (endoplasmic reticulum membrane)
   Genes: RHTO_05958
   Note: Included by getModelFromHomology

13. elongase II (3-oxooctadecanoyl-CoA), EC 2.3.1.199
   malonyl-CoA + H+ + palmitoyl-CoA -> CO2 + CoA + 3-oxooctadecanoyl-CoA  (endoplasmic reticulum membrane)
   Genes: RHTO_02657
   Note: Included by getModelFromHomology

14. B-ketoacyl-CoA reductase (3-hydroxyoctadecanoyl-CoA), EC 1.1.1.330
   H+ + 3-oxooctadecanoyl-CoA + NADPH -> NADP(+) + 3-hydroxyoctadecanoyl-CoA  (endoplasmic reticulum membrane)
   Genes: RHTO_05562
   Note: Included by getModelFromHomology

15. B-hydroxyacyl-CoA dehydratase (trans-octadec-2-enoyl-CoA), EC 4.2.1.134
   3-hydroxyoctadecanoyl-CoA -> H2O + trans-octadec-2-enoyl-CoA  (endoplasmic reticulum membrane)
   Genes: RHTO_03657
   Note: Included by getModelFromHomology

16. trans-2-enoyl-CoA reductase (n-C18:0CoA), EC 1.3.1.93
   H+ + NADPH + trans-octadec-2-enoyl-CoA -> stearoyl-CoA + NADP(+)  (endoplasmic reticulum membrane)
   Genes: RHTO_05958
   Note: Included by getModelFromHomology

17. elongase II or III (3-oxoicosanoyl-CoA), EC 2.3.1.199
   malonyl-CoA + H+ + stearoyl-CoA -> CO2 + CoA + 3-oxoicosanoyl-CoA  (endoplasmic reticulum membrane)
   Genes: RHTO_02657
   Note: Included by getModelFromHomology

18. B-ketoacyl-CoA reductase (3-hydroxyicosanoyl-CoA), EC 1.1.1.330
   H+ + 3-oxoicosanoyl-CoA + NADPH -> NADP(+) + 3-hydroxyicosanoyl-CoA  (endoplasmic reticulum membrane)
   Genes: RHTO_05562
   Note: Included by getModelFromHomology

19. B-hydroxyacyl-CoA dehydratase (trans-icos-2-enoyl-CoA), EC 4.2.1.134
   3-hydroxyicosanoyl-CoA -> H2O + trans-icos-2-enoyl-CoA  (endoplasmic reticulum membrane)
   Genes: RHTO_03657
   Note: Included by getModelFromHomology

20. trans-2-enoyl-CoA reductase (n-C20:0CoA), EC 1.3.1.93
   H+ + NADPH + trans-icos-2-enoyl-CoA -> icosanoyl-CoA + NADP(+)  (endoplasmic reticulum membrane)
   Genes: RHTO_05958
   Note: Included by getModelFromHomology

21. elongase II or III (3-oxodocosanoyl-CoA), EC 2.3.1.199
   malonyl-CoA + H+ + icosanoyl-CoA -> CO2 + CoA + 3-oxodocosanoyl-CoA  (endoplasmic reticulum membrane)
   Genes: RHTO_02657
   Note: Included by getModelFromHomology

22. B-ketoacyl-CoA reductase (3-hydroxydocosanoyl-CoA), EC 1.1.1.330
   H+ + 3-oxodocosanoyl-CoA + NADPH -> NADP(+) + 3-hydroxydocosanoyl-CoA  (endoplasmic reticulum membrane)
   Genes: RHTO_05562
   Note: Included by getModelFromHomology

23. B-hydroxyacyl-CoA dehydratase (trans-docos-2-enoyl-CoA), EC 4.2.1.134
   3-hydroxydocosanoyl-CoA -> H2O + trans-docos-2-enoyl-CoA  (endoplasmic reticulum membrane)
   Genes: RHTO_03657
   Note: Included by getModelFromHomology

24. trans-2-enoyl-CoA reductase (n-C22:0CoA), EC 1.3.1.93
   H+ + NADPH + trans-docos-2-enoyl-CoA -> docosanoyl-CoA + NADP(+)  (endoplasmic reticulum membrane)
   Genes: RHTO_05958
   Note: Included by getModelFromHomology

25. elongase II or III (3-oxotetracosanoyl-CoA), EC 2.3.1.199
   malonyl-CoA + H+ + docosanoyl-CoA -> CO2 + CoA + 3-oxotetracosanoyl-CoA  (endoplasmic reticulum membrane)
   Genes: RHTO_02657
   Note: Included by getModelFromHomology

26. B-ketoacyl-CoA reductase (3-hydroxytetracosanoyl-CoA), EC 1.1.1.330
   H+ + 3-oxotetracosanoyl-CoA + NADPH -> NADP(+) + 3-hydroxytetracosanoyl-CoA  (endoplasmic reticulum membrane)
   Genes: RHTO_05562
   Note: Included by getModelFromHomology

27. B-hydroxyacyl-CoA dehydratase (trans-tetracos-2-enoyl-CoA), EC 4.2.1.134
   3-hydroxytetracosanoyl-CoA -> H2O + trans-tetracos-2-enoyl-CoA  (endoplasmic reticulum membrane)
   Genes: RHTO_03657
   Note: Included by getModelFromHomology

28. trans-2-enoyl-CoA reductase (n-C24:0CoA), EC 1.3.1.93
   H+ + NADPH + trans-tetracos-2-enoyl-CoA -> tetracosanoyl-CoA + NADP(+)  (endoplasmic reticulum membrane)
   Genes: RHTO_05958
   Note: Included by getModelFromHomology

29. elongase III (3-oxohexacosanoyl-CoA), EC 2.3.1.199
   malonyl-CoA + H+ + tetracosanoyl-CoA -> CO2 + CoA + 3-oxohexacosanoyl-CoA  (endoplasmic reticulum membrane)
   Genes: RHTO_02657
   Note: Included by getModelFromHomology

30. B-ketoacyl-CoA reductase ((S)-3-hydroxyhexacosanoyl-CoA), EC 1.1.1.330
   H+ + 3-oxohexacosanoyl-CoA + NADPH -> NADP(+) + (S)-3-hydroxyhexacosanoyl-CoA  (endoplasmic reticulum membrane)
   Genes: RHTO_05562
   Note: Included by getModelFromHomology

31. B-hydroxyacyl-CoA dehydratase (trans-hexacos-2-enoyl-CoA), EC 4.2.1.134
   (S)-3-hydroxyhexacosanoyl-CoA -> H2O + trans-hexacos-2-enoyl-CoA  (endoplasmic reticulum membrane)
   Genes: RHTO_03657
   Note: Included by getModelFromHomology

32. trans-2-enoyl-CoA reductase (n-C26:0CoA), EC 1.3.1.93
   H+ + NADPH + trans-hexacos-2-enoyl-CoA -> NADP(+) + hexacosanoyl-CoA  (endoplasmic reticulum membrane)
   Genes: RHTO_05958
   Note: Included by getModelFromHomology

33. peroxisomal acyl-CoA thioesterase (4:0), EC 3.1.2.2
   H2O + butanoyl-CoA -> CoA + H+ + butyrate  (peroxisome)
   Genes: RHTO_01116
   Note: Identified from homology, manual curation

34. peroxisomal acyl-CoA thioesterase (6:0), EC 3.1.2.2
   H2O + hexanoyl-CoA -> CoA + H+ + hexanoate  (peroxisome)
   Genes: RHTO_01116
   Note: Identified from homology, manual curation

35. 2-enoyl-CoA hydratase (3-hydroxydecanoyl-CoA), EC 1.1.1.n12, 4.2.1.119
   H2O + trans-dec-2-enoyl-CoA -> (R)-3-hydroxydecanoyl-CoA  (peroxisome)
   Genes: RHTO_06581
   Note: Included by getModelFromHomology

36. 3-hydroxyacyl-CoA dehydrogenase (3-oxodecanoyl-CoA), EC 1.1.1.n12, 4.2.1.119
   (R)-3-hydroxydecanoyl-CoA + NAD -> 3-oxodecanoyl-CoA + H+ + NADH  (peroxisome)
   Genes: RHTO_06581
   Note: Included by getModelFromHomology

37. 2-enoyl-CoA hydratase (3-hydroxydodecanoyl-CoA), EC 1.1.1.n12, 4.2.1.119
   H2O + trans-dodec-2-enoyl-CoA -> (R)-3-hydroxylauroyl-CoA  (peroxisome)
   Genes: RHTO_06581
   Note: Included by getModelFromHomology

38. 3-hydroxyacyl-CoA dehydrogenase (3-oxododecanoyl-CoA), EC 1.1.1.n12, 4.2.1.119
   (R)-3-hydroxylauroyl-CoA + NAD -> 3-oxolauroyl-CoA + H+ + NADH  (peroxisome)
   Genes: RHTO_06581
   Note: Included by getModelFromHomology

39. 2-enoyl-CoA hydratase (3-hydroxytetradecanoyl-CoA), EC 1.1.1.n12, 4.2.1.119
   H2O + trans-tetradec-2-enoyl-CoA -> (S)-3-hydroxytetradecanoyl-CoA  (peroxisome)
   Genes: RHTO_06581
   Note: Included by getModelFromHomology

40. 3-hydroxyacyl-CoA dehydrogenase (3-oxotetradecanoyl-CoA), EC 1.1.1.n12, 4.2.1.119
   (S)-3-hydroxytetradecanoyl-CoA + NAD -> 3-oxotetradecanoyl-CoA + H+ + NADH  (peroxisome)
   Genes: RHTO_06581
   Note: Included by getModelFromHomology

41. 3-hydroxyacyl-CoA dehydrogenase (3-oxohexadecanoyl-CoA), EC 1.1.1.n12, 4.2.1.119
   (S)-3-hydroxypalmitoyl-CoA + NAD -> 3-oxopalmitoyl-CoA + H+ + NADH  (peroxisome)
   Genes: RHTO_06581
   Note: Included by getModelFromHomology

42. oleoyl-CoA desaturase (n-C18:1CoA - n-C18:2CoA), ER membrane, EC 1.14.19.1
   H+ + oxygen + NADH + oleoyl-CoA -> linoleoyl-CoA + 2 H2O + NAD  (endoplasmic reticulum membrane)
   Genes: RHTO_03911
   Note: Included by getModelFromHomology

Genes: RHTO_06581, RHTO_01116, RHTO_00685, RHTO_02657, RHTO_05562, RHTO_03657, RHTO_05958, RHTO_03911

Subsystem: Fatty acid elongation